One subsystem of 143 (SBRG/bigg_models), a genome-scale metabolic model of an organism or community that the file does not name: 22 reactions and 23 genes.

reaction | equation | compartment | EC | gene rule | PMID
Alanyl-tRNA synthetase | tRNA(Ala) + ATP + L-Alanine → AMP + Diphosphate + L-Alanyl-tRNA(Ala) | cytosol | 6.1.1.7 | ECP_2657 | -
Arginyl-tRNA synthetase | L-Arginine + tRNA(Arg) + ATP → AMP + Diphosphate + L-Arginyl-tRNA(Arg) | cytosol | 6.1.1.19 | ECP_1822 | -
Asparaginyl-tRNA synthetase | ATP + L-Asparagine + tRNA(Asn) → AMP + Diphosphate + L-Asparaginyl-tRNA(Asn) | cytosol | 6.1.1.22 | ECP_0941 | -
Aspartyl-tRNA synthetase | ATP + tRNA(Asp) + L-Aspartate → AMP + Diphosphate + L-Aspartyl-tRNA(Asp) | cytosol | 6.1.1.12, 6.1.1.23 | ECP_1810 | -
Cysteinyl-tRNA synthetase | tRNA(Cys) + L-Cysteine + ATP → AMP + L-Cysteinyl-tRNA(Cys) + Diphosphate | cytosol | 6.1.1.15, 6.1.1.16 | ECP_0587 | -
Glutaminyl-tRNA synthetase | L-Glutamine + tRNA(Gln) + ATP → AMP + Diphosphate + L-Glutaminyl-tRNA(Gln) | cytosol | 6.1.1.18 | ECP_0700 | -
Glycyl-tRNA synthetase | tRNA(Gly) + ATP + Glycine → AMP + Glycyl-tRNA(Gly) + Diphosphate | cytosol | 6.1.1.14 | ECP_3661 and ECP_3662 | -
Histidyl-tRNA synthetase | L-Histidine + ATP + tRNA(His) → AMP + L-Histidyl-tRNA(His) + Diphosphate | cytosol | 6.1.1.21 | ECP_2519 | -
Isoleucyl-tRNA synthetase | ATP + L-Isoleucine + tRNA(Ile) → AMP + Diphosphate + L-Isoleucyl-tRNA(Ile) | cytosol | 6.1.1.5 | ECP_0024 | -
Leucyl-tRNA synthetase | tRNA(Leu) + ATP + L-Leucine → L-Leucyl-tRNA(Leu) + AMP + Diphosphate | cytosol | 6.1.1.4 | ECP_0672 | -
Lysyl-tRNA synthetase | tRNA(Lys) + ATP + L-Lysine → AMP + L-Lysine-tRNA (Lys) + Diphosphate | cytosol | 6.1.1.6 | ECP_2883 or ECP_2883 | -
Methionyl-tRNA synthetase | L-Methionine + ATP + tRNA(Met) → AMP + L-Methionyl-tRNA (Met) + Diphosphate | cytosol | 6.1.1.10 | ECP_2152 | -
Methionyl-tRNA formyltransferase | 10-Formyltetrahydrofolate + L-Methionyl-tRNA (Met) → H+ + 5,6,7,8-Tetrahydrofolate + N-Formylmethionyl-tRNA | cytosol | 2.1.2.9 | ECP_3375 | -
Phenylalanyl-tRNA synthetase | tRNA(Phe) + ATP + L-Phenylalanine → AMP + Diphosphate + L-Phenylalanyl-tRNA(Phe) | cytosol | 6.1.1.20 | ECP_1661 and ECP_1662 | -
Prolyl-tRNA synthetase | tRNA(Pro) + L-Proline + ATP → AMP + Diphosphate + L-Prolyl-tRNA(Pro) | cytosol | 6.1.1.15 | ECP_0204 | -
Seryl-tRNA synthetase | L-Serine + tRNA(Ser) + ATP → AMP + L-Seryl-tRNA(Ser) + Diphosphate | cytosol | 6.1.1.11 | ECP_0907 | -
Seryl-tRNA synthetase (selenocystein) | L-Serine + ATP + tRNA(SeCys) → L-Seryl-tRNA(Sec) + AMP + Diphosphate | cytosol | 6.1.1.11 | ECP_0907 | -
Selenocysteine synthase | L-Seryl-tRNA(Sec) + Selenophosphate → L-Selenocysteinyl-tRNA(Sec) + Phosphate + H+ | cytosol | 2.9.1.1 | ECP_3693 | -
Threonyl-tRNA synthetase | tRNA(Thr) + L-Threonine + ATP → AMP + Diphosphate + L-Threonyl-tRNA(Thr) | cytosol | 6.1.1.3 | ECP_1666 | -
Tryptophanyl-tRNA synthetase | L-Tryptophan + ATP + tRNA(Trp) → AMP + Diphosphate + L-Tryptophanyl-tRNA(Trp) | cytosol | 6.1.1.2 | ECP_3469 | -
Tyrosyl-tRNA synthetase | L-Tyrosine + tRNA(Tyr) + ATP → AMP + L-Tyrosyl-tRNA(Tyr) + Diphosphate | cytosol | 6.1.1.1 | tyrS | -
Valyl-tRNA synthetase | tRNA(Val) + L-Valine + ATP → AMP + L-Valyl-tRNA(Val) + Diphosphate | cytosol | 6.1.1.9 | ECP_4507 | -

Genes: ECP_2657, ECP_1822, ECP_0941, ECP_1810, ECP_0587, ECP_3375, ECP_0700, ECP_3661, ECP_3662, ECP_2519, ECP_0024, ECP_0672, ECP_2883, ECP_2152, ECP_1661, ECP_1662, ECP_0204, ECP_3693, ECP_0907, ECP_1666, ECP_3469, tyrS, ECP_4507

Subsystem: tRNA Charging